iVcul (maureencarey/paradigm), a genome-scale metabolic model of an organism or community that the file does not name: subsystems with one or two reactions
The model file names no subsystems; reactions are grouped by the subsystem or pathway that their identifiers have in BiGG, VMH, KEGG or MetaCyc, so a group may be only a fragment of its pathway.

Biomass and maintenance functions
1. Nucleoside-triphosphatase (ATP), EC 3.6.3.3, 3.6.3.38, 3.6.3.28, 3.6.3.21, 3.6.3.32, 3.6.3.34, 3.6.3.31, 3.6.3.20, 3.6.3.47, 3.6.3.41, 3.6.4.3, 3.6.4.7, 3.6.3.51, 3.6.4.1, 3.6.4.11, 3.6.3.6, 3.6.3.26, 3.6.3.7, 3.6.3.4, 3.6.3.49, 3.6.4.6, 3.6.4.9, 3.6.3.11, 3.6.1.3, 3.6.3.22, 3.6.3.5, 3.6.3.29, 3.6.3.18, 3.6.3.42, 3.6.3.17, 3.6.3.44, 3.6.3.19, 3.6.3.2, 3.6.3.25, 3.6.3.14, 3.6.4.8, 3.6.3.43, 3.6.3.30, 3.6.3.23, 3.6.3.8, 3.6.3.37, 3.6.3.15, 3.6.3.48, 3.6.3.36, 3.6.3.12, 3.6.4.4, 3.6.3.27, 3.6.3.24, 3.6.3.52, 3.6.3.1, 3.6.4.5, 3.6.3.54, 3.6.3.39, 3.6.1.8, 3.6.4.13, 3.6.3.10, 3.6.3.16, 3.6.1.15, 3.6.1.5, 3.6.4.2, 3.6.3.33, 3.6.3.50, 3.6.3.35, 3.6.4.12, 3.6.3.9, 3.6.3.40, 3.6.4.10, 3.6.3.53, 3.6.3.46
   ATP + H2O -> ADP + H+ + Phosphate  (cytoplasm)
2. ATP maintenance requirement, EC 3.6.3.3, 3.6.3.38, 3.6.3.28, 3.6.3.21, 3.6.3.32, 3.6.3.34, 3.6.3.31, 3.6.3.20, 3.6.3.47, 3.6.3.41, 3.6.4.3, 3.6.4.7, 3.6.3.51, 3.6.4.1, 3.6.4.11, 3.6.3.6, 3.6.3.26, 3.6.3.7, 3.6.3.4, 3.6.3.49, 3.6.4.6, 3.6.4.9, 3.6.3.11, 3.6.1.3, 3.6.3.22, 3.6.3.5, 3.6.3.29, 3.6.3.18, 3.6.3.42, 3.6.3.17, 3.6.3.44, 3.6.3.19, 3.6.3.2, 3.6.3.25, 3.6.3.14, 3.6.4.8, 3.6.3.43, 3.6.3.30, 3.6.3.23, 3.6.3.8, 3.6.3.37, 3.6.3.15, 3.6.3.48, 3.6.3.36, 3.6.3.12, 3.6.4.4, 3.6.3.27, 3.6.3.24, 3.6.3.52, 3.6.3.1, 3.6.4.5, 3.6.3.54, 3.6.3.39, 3.6.1.8, 3.6.4.13, 3.6.3.10, 3.6.3.16, 3.6.1.15, 3.6.1.5, 3.6.4.2, 3.6.3.33, 3.6.3.50, 3.6.3.35, 3.6.4.12, 3.6.3.9, 3.6.3.40, 3.6.4.10, 3.6.3.53, 3.6.3.46
   ATP + H2O -> ADP + H+ + Phosphate  (cytoplasm)
   Genes: VCUG_00659 or VCUG_00736 or VCUG_01091 or VCUG_01191 or VCUG_01400 or VCUG_02276

Folate Metabolism
1. Tetrahydrofolate aminomethyltransferase, EC 2.1.2.10
   H2O + 5,10-Methenyltetrahydrofolate -> 5-Formyltetrahydrofolate + H+  (cytoplasm)
2. Folate reductase, EC 1.5.1.3
   Folate + NADPH -> 7,8-Dihydrofolate + NADP+  (cytoplasm)

Aminosugars metabolism
1. N acetylglucosamine 6 phosphate synthase, EC 2.3.1.4
   Acetyl-CoA + D-Glucosamine 6-phosphate -> N-Acetyl-D-glucosamine 6-phosphate + CoA + H+  (cytoplasm)
2. Phosphoacetylglucosamine mutase, EC 5.4.2.3
   N-Acetyl-D-glucosamine 6-phosphate -> N-Acetyl-D-glucosamine 1-phosphate  (cytoplasm)

Teichoic acid biosynthesis
1. Glycerol-3-phosphate cytidylyltransferase, EC 2.7.7.39
   CTP + Glycerol 3-phosphate + H+ -> CDPglycerol + Diphosphate  (cytoplasm)

Aromatic Compounds Degradation, Toluene Pathway
1. 4 oxalocrotonate decarboxylase
   H+ + 4-oxalocrotonate -> CO2 + 2-Oxopent-4-enoate  (cytoplasm)
2. 4 oxalocrotonate decarboxylase p xylene, EC 4.1.1.77
   2-oxo-5-methyl-cis-muconate + H+ -> 2-Hydroxy-cis-hex-2,4-dienoate + CO2  (cytoplasm)

Gluconeogenesis
1. Pyruvate dehydrogenase (lipoamide), EC 1.2.4.1
   H+ + Lipoamide + Pyruvate -> S-Acetyldihydrolipoamide + CO2  (cytoplasm)

Glycerolipid Synthesis
1. DASYN HP, EC 2.7.7.41
   CTP + H+ + Phosphatidic acid Hp specific -> CDP-Diacylglycerol Hp specific + Diphosphate  (cytoplasm)

Lipid & Cell Wall Metabolism
1. GRTT2
   3-hydroxy-geranyl diphsophate + Isopentenyl diphosphate -> 3-hydroxy-farnesyl diphosphate + Diphosphate  (cytoplasm)
2. FRTT2
   3-hydroxy-farnesyl diphosphate + Isopentenyl diphosphate -> 3-hydroxy-geranylgeranyl diphosphate + Diphosphate  (cytoplasm)

Cofactor recycling
1. Ferrocytochrome b5 recycle, cytosol
   Ferricytochrome b5 -> Ferrocytochrome b5  (cytoplasm)

Amino sugar and nucleotide sugar metabolism
1. D-glucosamine-6-phosphate aminohydrolase (ketol isomerizing), EC 3.5.99.6
   D-Glucosamine 6-phosphate + H2O -> Beta-D-Fructose 6-phosphate + Ammonium  (cytoplasm)
2. L-glutamine:D-fructose-6-phosphate isomerase (deaminating), EC 2.6.1.16
   Beta-D-Fructose 6-phosphate + L-Glutamine -> D-Glucosamine 6-phosphate + L-Glutamate  (cytoplasm)

Drug metabolism - cytochrome P450
1. Monoethylglycinexylidide amidohydrolase, EC 3.1.1.1
   H2O + Monoethylglycinexylidide -> 2,6-Dimethylaniline + N-Ethylglycine + H+  (extracellular)
2. Lidocaine amidohydrolase, EC 3.1.1.1
   H2O + Lidocaine -> 2,6-Dimethylaniline + N,N-Diethylglycine + H+  (extracellular)

Drug metabolism - other enzymes
1. Cytochrome P-450 reductase, cytosol, EC 1.6.2.4
   Oxidized flavoprotein (cytochrome P-450) + H+ + NADPH -> Reduced flavoprotein (cytochrome P-450) + NADP+  (cytoplasm)

Pantothenate and CoA biosynthesis
1. ATP:pantothenoyl-L-cysteine 4'-phosphotransferase, EC 2.7.1.33
   ATP + N-Pantothenoylcysteine -> N-((R)-4-Phosphopantothenoyl)-L-cysteine + ADP + H+  (cytoplasm)
2. ATP:pantetheine 4'-phosphotransferase, EC 2.7.1.34, 2.7.1.33
   ATP + Pantetheine -> ADP + H+ + Pantetheine 4'-phosphate  (cytoplasm)

Lipids
1. Phosphatidate cytidylyltransferase
   0.01 1 2 diacyl sn glycerol 3 phosphate + CTP + H+ -> 0.01 CDPdiacylglycerol B subtilis + Diphosphate  (cytoplasm)
2. Phosphatidylserine decarboxylase
   0.01 Phosphatidylserine B subtilis -> CO2 + 0.01 Phosphatidylethanolamine B subtilis  (cytoplasm)

ROS Detoxification
1. Superoxide dismutase, EC 1.15.1.1
   2 H+ + 2 Superoxide anion -> Hydrogen peroxide + O2  (cytoplasm)

Cofactor and Prosthetic Group Metabolism
1. Hydrogen peroxide reductase (thioredoxin), EC 1.11.1.16, 1.11.1.15
   Hydrogen peroxide + Reduced thioredoxin -> 2 H2O + Oxidized thioredoxin  (cytoplasm)

Pentose and glucuronate interconversions
1. Arabinose reductase, EC 1.1.1.2, 1.1.1.21
   L-Arabinose + H+ + NADPH -> L Arabinitol + NADP+  (cytoplasm)
2. UDP-glucuronate glucuronohydrolase, EC 2.4.1.17
   H2O + UDP-D-glucuronate -> D-Glucuronate + H+ + UDP  (cytoplasm)
   Genes: VCUG_01981

Pyrimidine metabolism
1. DCMP deaminase, EC 3.5.4.12
   DCMP + H2O + H+ -> DUMP + Ammonium  (cytoplasm)
2. Uridine kinase (ITP:Uridine), EC 2.7.1.48
   ITP + Uridine -> H+ + IDP + UMP  (cytoplasm)

Riboflavin metabolism
1. 2 5 diamino 6 ribitylamino 4 3H  pyrimidinone 5  phosphate deaminase
   2 5 diamino 6 ribitylamino 4 3H pyrimidinone 5 phosphate + H2O + H+ -> 5-Amino-6-(5'-phosphoribitylamino)uracil + Ammonium  (cytoplasm)

Fatty acid biosynthesis
1. Fatty acid  CoA ligase  octadecynoate
   ATP + CoA + Octadecadienoate n C182 -> AMP + Octadecynoyl CoA n C182CoA + Diphosphate  (cytoplasm)

Xylose Metabolism
1. Xylose reductase, EC 1.1.1.21, 1.1.1.307
   H+ + NADPH + D-Xylose -> NADP+ + Xylitol  (cytoplasm)

Energy Metabolism
1. ATP synthase (10 protons for three ATP)
   3 ADP [cytoplasm] + 10 H+ [extracellular] + 3 Phosphate [cytoplasm] -> 3 ATP [cytoplasm] + 3 H2O [cytoplasm] + 7 H+ [cytoplasm]

Cofactor and Prosthetic Group Biosynthesis, Pantothenate and CoA Biosynthesis
1. ATP:pantetheine-4'-phosphate adenylyltransferase, EC 2.7.7.3
   ATP + 2 H+ + Pantetheine 4'-phosphate -> Dephospho-CoA + Diphosphate  (cytoplasm)

Carbohydrates and related molecules
1. Arabinose reductase, EC 1.1.1.2, 1.1.1.21
   L-Arabinose + H+ + NADPH -> L Arabinitol + NADP+  (cytoplasm)

Other Amino Acid Metabolism
1. Glycylpeptide N tetradecanoyltransferase, EC 2.3.1.97
   Glycylpeptide + Tetradecanoyl-CoA (n-C14:0CoA) -> CoA + N Tetradecanoylglycylpeptide  (cytoplasm)

GlycolysisGluconeogenesis
1. Glucokinase, EC 2.7.1.2
   ATP + D-Glucose -> ADP + Beta D glucose 6 phosphate + H+  (cytoplasm)

Phospholipid Metabolism
1. Phospholipase B  phosphatidylcholine   yeast specific
   H2O + 0.005 Phosphatidylcholine yeast specific -> 0.02 Decanoate (n-C10:0) + 0.06 Dodecanoate (n-C12:0) + 0.5 Sn-Glycero-3-phosphocholine + H+ + 0.27 Hexadecanoate (n-C16:0) + 0.17 Hexadecenoate (n-C16:1) + 0.05 Octadecanoate (n-C18:0) + 0.24 Octadecenoate (n-C18:1) + 0.09 Octadecadienoate n C182 + 0.1 Tetradecanoate (n-C14:0)  (cytoplasm)

Quinone Biosynthesis
1. HBZOPT6
   4-Hydroxybenzoate + All-trans-Octaprenyl diphosphate (5 repeating units) -> 3 Hexaprenyl 4 hydroxybenzoate + Diphosphate  (cytoplasm)
2. OHPHM6n
   2-Octaprenyl-6-hydroxyphenol (5 repeating units) + S-Adenosyl-L-methionine -> 2-Octaprenyl-6-methoxyphenol (5 repeating units) + S-Adenosyl-L-homocysteine + H+  (cytoplasm)

Nitrite metabolism
1. NTRARz
   Nitrate + Reduced thioredoxin -> H2O + Nitrite + Oxidized thioredoxin  (cytoplasm)

N-Glycan biosynthesis
1. UDP-GlcNAc:dolichyl-phosphate N-acetylglucosaminephosphotransferase
   Dolichol phosphate C15H27O4P + 2 H+ + UDP-N-acetyl-D-glucosamine -> PP-Dol(-a1)GlcNAc + UMP  (cytoplasm)
2. Dolichyl-phosphate beta-D-mannosyltransferase
   Dolichol phosphate C15H27O4P + GDP-D-mannose -> Dolichyl phosphate D mannose + GDP  (cytoplasm)

One carbon pool by folate
1. Folate reductase, EC 1.5.1.3
   Folate + H+ + NADPH -> 7,8-Dihydrofolate + NADP+  (cytoplasm)
2. Dihydrofolate reductase (NAD+), EC 1.5.1.3
   7,8-Dihydrofolate + H+ + NADH -> NAD+ + 5,6,7,8-Tetrahydrofolate  (cytoplasm)

Arginine and proline metabolism
1. Aminopeptidase (pro-gly)
   H2O + L-Prolinylglycine -> Glycine + L-Proline  (cytoplasm)
2. Deoxyhypusine synthase  cytosolicmitochondrial
   H2O + Ubiquinone 6 + Spermidine -> 1 3 Diaminopropane + 4-Aminobutanal + Ubiquinol 6  (cytoplasm)

Anaplerotic Reactions
1. Inorganic diphosphatase, EC 3.6.1.1
   H2O + Diphosphate -> H+ + 2 Phosphate  (cytoplasm)
2. Malic enzyme (NADP), EC 1.1.1.40
   L-Malate + NADP+ -> CO2 + NADPH + Pyruvate  (cytoplasm)

Biotin metabolism
1. Biotin acetyl CoA carboxylase ligase, EC 6.3.4.11, 6.3.4.15, 6.3.4.10, 6.3.4.9, 6.2.1.11
   ATP + Biotin + H+ -> Biotinyl 5 AMP + Diphosphate  (cytoplasm)

Fatty Acid Degradation
1. Fatty acid  CoA ligase  tetradecanoate
   ATP + CoA + Tetradecanoate (n-C14:0) -> AMP + Diphosphate + Tetradecanoyl-CoA (n-C14:0CoA)  (cytoplasm)

Translation
1. Pseudouridylate synthase
   2 H+ + Alpha-D-Ribose 5-phosphate + Uracil -> H2O + Pseudouridine 5 phosphate C9H11N2O9P  (cytoplasm)

Central Metabolism
1. Glycerol-3-phosphate dehydrogenase (FAD), EC 1.1.5.3, 1.1.99.5
   FAD + Glycerol 3-phosphate -> Dihydroxyacetone phosphate + FADH2  (cytoplasm)

Redox Metabolism
1. CYTBD2
   2 H+ [cytoplasm] + Menaquinol 8 [cytoplasm] + 0.5 O2 [cytoplasm] -> H2O [cytoplasm] + 2 H+ [extracellular] + Menaquinone 8 [cytoplasm]

Biosynthesis of unsaturated fatty acids
1. Stearoyl-CoA delta9-desaturase, EC 1.14.19.1
   2 Ferrocytochrome b5 + 2 H+ + O2 + Stearoyl-CoA (n-C18:0CoA) -> 2 Ferricytochrome b5 + 2 H2O + (9Z)-octadecenoyl-coa  (cytoplasm)

Alternate Carbon, Butanediol Metabolism
1. Acetoin dehydrogenase
   R Acetoin + CoA + NAD+ -> Acetaldehyde + Acetyl-CoA + H+ + NADH  (cytoplasm)

Peptidoglycan Metabolism
1. UDP-N-acetylglucosamine-N-acetylmuramyl-(pentapeptide)pyrophosphoryl-undecaprenol N-acetylglucosamine transferase, EC 2.4.1.227
   Undecaprenyl-diphospho-N-acetylmuramoyl-L-alanyl-gamma-D-glutamyl-L-lysyl-D-alanyl-D-alanine + UDP-N-acetyl-D-glucosamine -> H+ + Undecaprenyl-diphospho-N-acetylmuramoyl-(N-acetylglucosamine)-L-alanyl-gamma-D-glutamyl-L-lysyl-D-alanyl-D-alanine + UDP  (cytoplasm)
   Genes: VCUG_00015

Vitamins and Cofactor Biosynthesis
1. Acyl Carrier Protein Synthase, EC 3.6.1.-
   CoA + H2O -> 2 H+ + Pantetheine 4'-phosphate + Adenosine 3',5'-bisphosphate  (cytoplasm)
   Genes: VCUG_00270 or VCUG_00927 or VCUG_01162 or VCUG_01278 or VCUG_02291 or VCUG_02771
2. Protoporphyrinogen oxidase (anaerobic, FAD)
   3 FAD + Protoporphyrinogen IX -> 3 FADH2 + Protoporphyrin  (cytoplasm)

Citrate cycle (TCA cycle)
1. Isocitrate:NADP+ oxidoreductase (decarboxylating) Citrate cycle (TCA cycle) EC:1.1.1.42
   Isocitrate + NADP+ -> Oxalatosuccinate(3-) + H+ + NADPH  (cytoplasm)
   Genes: VCUG_00336 or VCUG_01607 or VCUG_01951

TETRAHYDROBIOPTERIN METABOLISM
1. GTP 7,8-8,9-dihydrolase Folate biosynthesis EC:3.5.4.16
   2,5-Diaminopyrimidine nucleoside triphosphate + 4 H+ -> 2,5-Diamino-6-(5-triphosphoryl-3,4-trihydroxy-2-oxopentyl)- amino-4-oxopyrimidine  (cytoplasm)
   Genes: VCUG_00501

Tyrosine, Tryptophan, and Phenylalanine Metabolism
1. Anthranilate phosphoribosyltransferase, EC 2.4.2.18
   Anthranilate + 5-Phospho-alpha-D-ribose 1-diphosphate -> Diphosphate + N-(5-Phospho-D-ribosyl)anthranilate  (cytoplasm)
   Genes: VCUG_00620

NAD Metabolism
1. 5'-nucleotidase, EC 3.1.3.5, 3.1.3.-
   H2O + Nicotinate D-ribonucleotide -> Nicotinate D-ribonucleoside + Phosphate  (cytoplasm)
   Genes: VCUG_00697

Aromatic Acid Breakdown
1. Phenylacetyl CoA thioesterase, EC 3.1.2.-, 3.1.2.23, 3.1.2.20
   H2O + Phenylacetyl-CoA -> CoA + Phenylacetic acid  (cytoplasm)
   Genes: VCUG_01934 or VCUG_02700

Urea cycle/amino group metabolism
1. HCO3 equilibration reaction, extracellular, EC 4.2.1.1
   CO2 + H2O -> H+ + Bicarbonate  (extracellular)
   Genes: VCUG_02012

Butanoate metabolism
1. HCO3 equilibration reaction, EC 4.2.1.1
   CO2 + H2O -> H+ + Bicarbonate  (cytoplasm)
   Genes: VCUG_02012

CoA Catabolism
1. ATP:pantothenate 4-phosphotransferase Pantothenate and CoA biosynthesis EC:2.7.1.33
   N-[(R)-pantothenoyl]-L-cysteinate + ATP -> N-((R)-4-Phosphopantothenoyl)-L-cysteine + ADP + H+  (cytoplasm)
   Genes: VCUG_02482

SUC transport
1. Sucrose transport in via ABC transport
   ATP [cytoplasm] + H2O [cytoplasm] + Sucrose [extracellular] -> ADP [cytoplasm] + H+ [cytoplasm] + Phosphate [cytoplasm] + Sucrose [cytoplasm]

ATP-driven transport
1. L-lysine transport via ABC system, EC 3.6.3.21
   ATP [cytoplasm] + H2O [cytoplasm] + L-Lysine [extracellular] -> ADP [cytoplasm] + H+ [cytoplasm] + L-Lysine [cytoplasm] + Phosphate [cytoplasm]

Glycolysis/Gluconeogensis/Butanoate metabolism
1. Acetolactate synthase (step 1)
   H+ + Pyruvate + Thiamine diphosphate -> 2-(alpha-Hydroxyethyl)thiamine diphosphate + CO2  (cytoplasm)

Phosphoglycerolipid metabolism
1. CDP-diacylglycerol synthase (18:1(9Z)/16:0)
   CTP + H+ + 1-(9Z)-octadecenoyl,2-hexadecanoyl-sn-glycerol 3-phosphate -> CDP-1-(11Z)-octadecenoyl,2-hexadecanoyl-sn-glycerol + Diphosphate  (cytoplasm)

Amino acids and related molecules
1. Gamma glutamyltransferase, EC 3.4.19.13
   Reduced glutathione + H2O -> Cys Gly + L-Glutamate  (extracellular)
2. Arginase, EC 3.5.3.1
   L-Arginine + H2O -> L Ornithine + Urea CH4N2O  (cytoplasm)

Pyruvate metabolism;Glyoxylate metabolism
1. (FeFe)-hydrogenase, cytoplasm, EC 1.12.7.2, 1.12.99.-
   2 Reduced ferredoxin -> 2 Oxidized ferredoxin + Hydrogen + 2 H+  (cytoplasm)

Starch metabolism
1. Glucose-1-phosphate adenylyltransferase (chloroplast), EC 2.7.7.27
   ATP + D-Glucose 1-phosphate -> ADPglucose + Diphosphate  (cytoplasm)
   Genes: VCUG_00311 or VCUG_01125

Lysine metabolism
1. Saccharopine dehydrogenase (NAD, L-glutamate forming), mitochondrial, EC 1.5.1.10, 1.5.1.9
   H2O + NADP+ + L Saccharopine -> L 2 Aminoadipate 6 semialdehyde + L-Glutamate + H+ + NADPH  (cytoplasm)
   Genes: VCUG_02409

Pentose phosphate pathway;Carbon fixation
1. Transketolase 2, EC 2.2.1.1
   D-Erythrose 4-phosphate + D-Xylulose 5-phosphate -> Beta-D-Fructose 6-phosphate + Glyceraldehyde 3-phosphate  (cytoplasm)

Glycolysis / Gluconeogenesis;Alanine and aspartate metabolism
1. Pyruvate dehydrogenase (lipoamide), chloroplast irreversible, EC 1.2.4.1
   2-(alpha-Hydroxyethyl)thiamine diphosphate + Lipoamide -> S-Acetyldihydrolipoamide + Thiamine diphosphate  (cytoplasm)

Phenylalanine, tyrosine and tryptophan biosynthesis
1. N-(5-Phospho-D-ribosyl)anthranilate:pyrophosphate phosphoribosyl-transferase, EC 2.4.2.18
   Anthranilate + 5-Phospho-alpha-D-ribose 1-diphosphate -> H+ + Diphosphate + N-(5-Phospho-D-ribosyl)anthranilate  (cytoplasm)
   Genes: VCUG_00620

Carbon fixation
1. Sedoheptulose 1,7-bisphosphate D-glyceraldehyde-3-phosphate-lyase, EC 4.1.2.13
   Dihydroxyacetone phosphate + D-Erythrose 4-phosphate -> Sedoheptulose 1,7-bisphosphate  (cytoplasm)
2. Carbonate dehydratase (HCO3 equilibration reaction), irreversible, chloroplast, EC 4.2.1.1
   H+ + Bicarbonate -> CO2 + H2O  (cytoplasm)
   Genes: VCUG_02012

Propanoate metabolism
1. Propanoate:CoA ligase (AMP-forming), chloroplast, EC 6.2.1.17
   ATP + CoA + Propionate (n-C3:0) -> AMP + H+ + Propanoyl-CoA + Diphosphate  (cytoplasm)

Amino Acid Metabolism
1. Phosphoserine:homoserine phosphotransferase
   L-Homoserine + O-Phospho-L-serine -> O-Phospho-L-homoserine + L-Serine  (cytoplasm)

Glycine, serine and threonine metabolism;Lysine biosynthesis
1. Aspartate-semialdehyde dehydrogenase, EC 1.2.1.11
   4-Phospho-L-aspartate + H+ + NADPH -> L-Aspartate 4-semialdehyde + NADP+ + Phosphate  (cytoplasm)

Citric Acid Cycle
1. Fumarase, EC 4.2.1.2
   Fumarate + H2O -> L-Malate  (cytoplasm)

Pyridoxine Metabolism
1. Pyridoxal oxidase, EC 1.4.3.5
   2 H2O + Ammonium + 0.5 O2 + Pyridoxal -> 2 Hydrogen peroxide + Pyridoxamine  (cytoplasm)

Purine catabolism
1. Xanthine  oxidase, EC 1.17.3.2
   H2O + O2 + Xanthine -> Hydrogen peroxide + Urate  (cytoplasm)

Nucleotides and nucleic acids
1. Uricase, EC 1.7.3.3
   2 H2O + O2 + Urate -> Allantoin + CO2 + Hydrogen peroxide  (cytoplasm)

Amino acid metabolism: Alanine, Aspartate and Glutamate metabolism
1. Glutamate synthase (ferredoxin)
   2-Oxoglutarate + 2 Reduced ferredoxin + L-Glutamine + 2 H+ -> 2 Oxidized ferredoxin + 2 L-Glutamate  (cytoplasm)

Nitrogen metabolism
1. Ureidoglycolate hydrolase, EC 3.5.3.19, 3.5.1.116
   H2O + 2 H+ + (-)-Ureidoglycolate -> CO2 + Glyoxylate + 2 Ammonium  (cytoplasm)

Glucan Metabolism
1. Glucan hydrolysis by beta-1,4- and beta-1,3 glucosidase
   Beta-1,3/1,4-glucan (Barley, n=6, Glc beta1->3,4 Glc) + 5 H2O -> 6 D-Glucose  (cytoplasm)
2. Glucan hydrolysis by beta-1,4- and beta-1,3 glucosidase
   Beta-1,3/1,4-glucan (Barley, n=1500, Glc beta1->3,4 Glc) + 249 H2O -> 250 Beta-1,3/1,4-glucan (Barley, n=6, Glc beta1->3,4 Glc)  (extracellular)

Transport, mitochondria
1. Deoxynucleotide carrier (dgtp), mitochondrial
   -> DGDP + DGTP + H+  (cytoplasm)

Glyoxylate Metabolism
1. Glyoxalate carboligase, EC 4.1.1.47
   2 Glyoxylate + H+ -> 2-Hydroxy-3-oxopropanoate + CO2  (cytoplasm)
2. Glycerate kinase, EC 2.7.1.31
   ATP + (R)-Glycerate -> 3-Phospho-D-glycerate + ADP + H+  (cytoplasm)

TCA cycle
1. 2-oxoglutarate synthase (rev), EC 1.2.7.3
   2-Oxoglutarate + CoA + Oxidized ferredoxin + H+ -> CO2 + Reduced ferredoxin + Succinyl-CoA  (cytoplasm)

UREA CYCLE
1. Urease, EC 3.5.1.5
   H2O + 2 H+ + Urea CH4N2O -> CO2 + 2 Ammonium  (cytoplasm)